Lactobacillus plantarum ZJ316 (Tjmoutinho/Lactobacillus): Amino sugar and nucleotide sugar metabolism
Organism: Lactiplantibacillus plantarum ZJ316
15 reactions and 18 genes.
The model file names no subsystems; reactions are grouped by the subsystem or pathway that their identifiers have in BiGG, VMH, KEGG or MetaCyc, so a group may be only a fragment of its pathway.

1. N-Acetylneuraminate pyruvate-lyase (N-acetyl-D-mannosamine-forming) (rxn01322_c), EC 2.7.1.59, 4.1.3.3, 4.2.1.66
   Neu5Ac <=> Pyruvate + N-Acetyl-D-mannosamine  (cytosol)
   Genes: 1284663_._3_._peg_._173 or 1284663_._3_._peg_._173

2. ATP:N-acyl-D-mannosamine 6-phosphotransferase (rxn01951_c), EC 2.7.1.60
   ATP + N-Acetyl-D-mannosamine <=> ADP + H+ + N-Acetylmannosamine 6-phosphate  (cytosol)
   Genes: 1284663_._3_._peg_._172 or 1284663_._3_._peg_._2778

3. N-Acetyl-D-glucosamine 6-phosphate 2-epimerase (rxn01506_c), EC 5.1.3.9
   N-Acetyl-D-glucosamine 6-phosphate <=> N-Acetylmannosamine 6-phosphate  (cytosol)
   Genes: 1284663_._3_._peg_._174

4. CDP-3,6-dideoxy-D-glucose 2-epimerase (rxn02975_c), EC 5.1.3.10
   CDPparatose <=> CDPtyvelose  (cytosol)
   Genes: 1284663_._3_._peg_._1185

5. N-Acetyl-D-glucosamine-6-phosphate amidohydrolase (rxn01484_c), EC 3.5.1.25
   H2O + N-Acetyl-D-glucosamine 6-phosphate <=> Acetate + D-Glucosamine phosphate  (cytosol)
   Genes: 1284663_._3_._peg_._695

6. D-glucosamine-6-phosphate aminohydrolase (ketol isomerizing) (rxn00552_c), EC 3.5.99.6
   H2O + D-Glucosamine phosphate => NH3 + D-fructose-6-phosphate  (cytosol)
   Genes: 1284663_._3_._peg_._426

7. D-Glucosamine 1-phosphate 1,6-phosphomutase (rxn01485_c), EC 5.4.2.10
   D-Glucosamine1-phosphate <=> D-Glucosamine phosphate  (cytosol)
   Genes: 1284663_._3_._peg_._863

8. UDP-N-acetylmuramate:NADP+ oxidoreductase (rxn02285_c), EC 1.1.1.158, 1.3.1.98
   NADP + UDP-MurNAc <=> NADPH + H+ + UDP-N-acetylglucosamine enolpyruvate  (cytosol)
   Genes: 1284663_._3_._peg_._857

9. Phosphoenolpyruvate:UDP-N-acetyl-D-glucosamine 1-carboxyvinyl-transferase (rxn00461_c), EC 2.5.1.7
   UDP-N-acetylglucosamine + Phosphoenolpyruvate <=> Phosphate + UDP-N-acetylglucosamine enolpyruvate  (cytosol)
   Genes: 1284663_._3_._peg_._2303 or 1284663_._3_._peg_._643

10. Acetyl-CoA:D-glucosamine-1-phosphate N-acetyltransferase (rxn03638_c), EC 2.3.1.157
   Acetyl-CoA + D-Glucosamine1-phosphate => CoA + H+ + N-Acetyl-D-glucosamine1-phosphate  (cytosol)
   Genes: 1284663_._3_._peg_._624 and 1284663_._3_._peg_._624

11. UTP:N-acetyl-alpha-D-glucosamine-1-phosphate uridylyltransferase (rxn00293_c), EC 2.7.7.23
   UTP + N-Acetyl-D-glucosamine1-phosphate <=> PPi + UDP-N-acetylglucosamine  (cytosol)
   Genes: (1284663_._3_._peg_._624 and 1284663_._3_._peg_._624) or 1284663_._3_._peg_._244

12. UDP-N-acetyl-D-glucosamine 2-epimerase (rxn00292_c), EC 3.2.1.183, 5.1.3.14
   H2O + UDP-N-acetylglucosamine => UDP + N-Acetyl-D-mannosamine  (cytosol)
   Genes: 1284663_._3_._peg_._1185

13. UDP-N-acetyl-D-glucosamine 4-epimerase (rxn00295_c), EC 5.1.3.2, 5.1.3.7
   UDP-N-acetylglucosamine <=> UDP-N-acetyl-D-galactosamine  (cytosol)
   Genes: 1284663_._3_._peg_._110 or 1284663_._3_._peg_._1205 or 1284663_._3_._peg_._2080 or 1284663_._3_._peg_._766

14. UDP-N-acetyl-D-glucosamine 2-epimerase (rxn00297_c), EC 5.1.3.14
   UDP-N-acetylglucosamine <=> UDP-N-acetyl-D-mannosamine  (cytosol)
   Genes: 1284663_._3_._peg_._1185

15. ATP:D-galacturonate 1-phosphotransferase (rxn01455_c), EC 2.7.1.44
   ATP + D-Galacturonate <=> ADP + H+ + D-Galacturonate 1-phosphate  (cytosol)
   Genes: 1284663_._3_._peg_._1538

Genes: 1284663_._3_._peg_._173, 1284663_._3_._peg_._1185, 1284663_._3_._peg_._110, 1284663_._3_._peg_._1205, 1284663_._3_._peg_._2080, 1284663_._3_._peg_._766, 1284663_._3_._peg_._695, 1284663_._3_._peg_._172, 1284663_._3_._peg_._2778, 1284663_._3_._peg_._426, 1284663_._3_._peg_._174, 1284663_._3_._peg_._857, 1284663_._3_._peg_._2303, 1284663_._3_._peg_._643, 1284663_._3_._peg_._624, 1284663_._3_._peg_._1538, 1284663_._3_._peg_._863, 1284663_._3_._peg_._244